Path2Models BMID000000142452: Methane metabolism
Organism: Paenibacillus mucilaginosus K02
27 reactions and 40 genes.
The model assigns no subsystems; reactions are grouped by the KEGG pathway of their KEGG reaction, so a group may be only a fragment of its pathway. Arrows are two-way because the pipeline did not curate directions.

reaction | equation | compartment | EC | gene rule | PMID
MNXR2184_i: D-fructose-1,6-bisphosphate D-glyceraldehyde-3-phosphate-lyase (glycerone-phosphate-forming) | D-fructofuranose 1,6-bisphosphate(4-) <-> D-glyceraldehyde 3-phosphate + glycerone phosphate | intracellular | 4.1.2.13 | B2K_29180 or B2K_36220 | -
MNXR39694_i: ATP:D-fructose-6-phosphate 1-phosphotransferase | H(+) + D-fructofuranose 1,6-bisphosphate(4-) + ADP <-> ATP + beta-D-fructofuranose 6-phosphate(2-) | intracellular | 2.7.1.11 | B2K_09650 or B2K_04720 | -
MNXR39683_i: D-Fructose-1,6-bisphosphate 1-phosphohydrolase | H2O + D-fructofuranose 1,6-bisphosphate(4-) <-> beta-D-fructofuranose 6-phosphate(2-) + phosphate | intracellular | 3.1.3.11 | B2K_04720 or B2K_09650 | -
MNXR36673_i: D-arabino-hex-3-ulose-6-phosphate isomerase | beta-D-fructofuranose 6-phosphate(2-) <-> D-arabino-hex-3-ulose 6-phosphate(2-) | intracellular | 5.3.1.27 | B2K_37325 | -
MNXR5933_i: D-arabino-hex-3-ulose-6-phosphate formaldehyde-lyase (D-ribulose-5-phosphate-forming) | D-ribulose 5-phosphate(2-) + formaldehyde <-> D-arabino-hex-3-ulose 6-phosphate(2-) | intracellular | 4.1.2.-, 4.1.2.43 | B2K_37330 | -
MNXR3464_i: (S)-malate:NAD+ oxidoreductase | H(+) + NADH(2-) + oxaloacetate <-> NAD(+) + (S)-malate | intracellular | 1.1.1.299, 1.1.1.37, 1.1.1.38 | B2K_08155 | -
MNXR4184_i: 3-Phospho-D-glycerate:NAD+ 2-oxidoreductase | H(+) + NADH(2-) + 3-phospho-hydroxypyruvate <-> 3-phospho-D-glycerate + NAD(+) | intracellular | 1.1.1.95 | B2K_15150 | -
MNXR4195_i: 2-Phospho-D-glycerate 2,3-phosphomutase | 3-phospho-D-glycerate <-> 2-phospho-D-glycerate | intracellular | 5.4.2.1, 5.4.2.4 | B2K_01020 or B2K_01555 or B2K_12595 or B2K_17570 | -
MNXR1898_i: 2-phospho-D-glycerate hydro-lyase (phosphoenolpyruvate-forming) | H2O + phosphoenolpyruvate <-> 2-phospho-D-glycerate | intracellular | 4.2.1.11 | B2K_01025 | -
MNXR2062_i: S-(hydroxymethyl)glutathione dehydrogenase | H(+) + NADH(2-) + S-formylglutathionate(1-) <-> S-(hydroxymethyl)glutathione(1-) + NAD(+) | intracellular | 1.-.-.-, 1.1.1.284 | B2K_03685 or B2K_25720 | -
MNXR640_i: methanol:NAD+ oxidoreductase | H(+) + NADH(2-) + formaldehyde <-> methanol + NAD(+) | intracellular | 1.1.1.244 | B2K_31085 or B2K_34270 or B2K_37345 | -
MNXR10335_i: Methanol:oxygen oxidereductase | hydrogen peroxide + formaldehyde <-> methanol + dioxygen | intracellular | 1.1.3.13 | B2K_31085 or B2K_34270 or B2K_37345 | -
MNXR14745_i: methanol:ferricytochrome-c oxidoreductase | 2 H(+) + 2 ferrocytochrome c + formaldehyde <-> methanol + 2 ferricytochrome c | intracellular | 1.1.2.7 | B2K_31085 or B2K_34270 or B2K_37345 | -
MNXR32268_i: 3-Phosphoserine:2-oxoglutarate aminotransferase | 2-oxoglutarate + O-phospho-L-serine <-> 3-phospho-hydroxypyruvate + L-glutamate | intracellular | 2.6.1.52 | B2K_31995 | -
MNXR4502_i: acetyl-CoA:phosphate acetyltransferase | CoA + acetyl phosphate(2-) <-> acetyl-CoA(4-) + phosphate | intracellular | 2.3.1.8 | B2K_26270 | -
MNXR56605_i: pyruvate:ferredoxin 2-oxidoreductase (CoA-acetylating) | H(+) + CO(2) + reduced ferredoxin + acetyl-CoA(4-) <-> CoA + oxidized ferredoxin + pyruvate | intracellular | 1.2.7.-, 1.2.7.1 | B2K_17915 or B2K_17920 or B2K_08770 or B2K_14910 or B2K_30290 or B2K_30295 or B2K_30300 or B2K_30305 | -
MNXR8397_i: carbon-monoxide,water:ferredoxin oxidoreductase | CO(2) + reduced ferredoxin <-> oxidized ferredoxin + H2O + carbon monoxide(1+) | intracellular | 1.2.7.4 | B2K_17815 | -
MNXR18594_i: carbon monoxide dehydrogenase/acetyl-CoA synthase (CODH/ACS) | H(+) + acetyl-CoA(4-) + 5,6,7,8-tetrahydromethanopterin(3-) <-> CoA + 5-methyl-5,6,7,8-tetrahydromethanopterin + carbon monoxide(1+) | intracellular | 1.2.7.4, 1.2.99.2, 2.1.1.245, 2.3.1.-, 2.3.1.169 | B2K_17815 | -
MNXR4414_i: ATP:pyruvate,water phosphotransferase | H2O + pyruvate + ATP <-> 2 H(+) + AMP + phosphoenolpyruvate + phosphate | intracellular | 2.7.9.2 | B2K_19970 or B2K_02145 or B2K_08125 | -
MNXR4381_i: phosphate:oxaloacetate carboxy-lyase (adding phosphate;phosphoenolpyruvate-forming) | H(+) + oxaloacetate + phosphate <-> CO(2) + H2O + phosphoenolpyruvate | intracellular | 4.1.1.31 | B2K_35425 or B2K_13690 | -
MNXR4482_i: (2R)-O-phospho-3-sulfolactate sulfo-lyase | (2R)-2-O-phosphonato-3-sulfonatolactate(4-) <-> phosphoenolpyruvate + HSO(3)(-) | intracellular | 4.4.1.19 | B2K_14740 | -
MNXR453_i: Acetate:CoA ligase (AMP-forming) | diphosphate(3-) + AMP + acetyl-CoA(4-) <-> CoA + acetate + ATP | intracellular | 6.2.1.1 | B2K_27340 | -
MNXR390_i: ATP:acetate phosphotransferase | acetyl phosphate(2-) + ADP <-> acetate + ATP | intracellular | 2.7.2.1, 2.7.2.15 | B2K_27815 | -
MNXR4481_i: (R)-2-phospho-3-sulfolactate phosphohydrolase | (2R)-2-O-phosphonato-3-sulfonatolactate(4-) + H2O <-> (R)-3-sulfolactate + phosphate | intracellular | 3.1.3.71 | B2K_14735 | -
MNXR2619_i: 5,10-Methylenetetrahydrofolate:glycine hydroxymethyltransferase | (6R)-5,10-methylenetetrahydrofolate + H2O + glycine <-> L-serine + (6S)-5,6,7,8-tetrahydrofolate | intracellular | 2.1.2.1 | B2K_00190 or B2K_35085 | -
MNXR18595_i: 5,10-methylenetetrahydromethanopterin:glycine hydroxymethyltransferase | H2O + glycine + 5,10-methylenetetrahydromethanopterin(3-) <-> L-serine + 5,6,7,8-tetrahydromethanopterin(3-) | intracellular | 2.1.2.-, 2.1.2.1 | B2K_00190 | -
MNXR5465_i: L-Serine:glyoxylate aminotransferase | L-serine + glyoxylate <-> glycine + 3-hydroxypyruvate | intracellular | 2.6.1.45 | B2K_00190 | -

Genes: B2K_29180, B2K_36220, B2K_01025, B2K_01020, B2K_01555, B2K_12595, B2K_17570, B2K_09650, B2K_04720, B2K_17915, B2K_17920, B2K_08770, B2K_14910, B2K_30290, B2K_30295, B2K_30300, B2K_30305, B2K_27340, B2K_08155, B2K_37330, B2K_37325, B2K_15150, B2K_31995, B2K_00190, B2K_35085, B2K_26270, B2K_27815, B2K_35425, B2K_13690, B2K_19970, B2K_02145, B2K_08125, B2K_17815, B2K_03685, B2K_25720, B2K_14740, B2K_14735, B2K_31085, B2K_34270, B2K_37345